Cardiolipin Biosynthesis CL(i-15:0/i-15:0/i-20:0/i-22:0) (SMP0437521, PW453052)

Organism: Homo sapiens
Category: Metabolite Pathway / Metabolic

Reactions among these elements:
1. Dihydroxyacetone phosphate + NADH => Glycerol 3-phosphate + NAD; catalysed by Glycerol-3-phosphate dehydrogenase [NAD(+)], cytoplasmic (GPD1)
2. Isopentadecanoyl-CoA + Glycerol 3-phosphate => Coenzyme A + LysoPA(i-15:0/0:0); catalysed by Glycerol-3-phosphate acyltransferase

Proteins:
Glycerol-3-phosphate dehydrogenase [NAD(+)], cytoplasmic (GPD1, P21695); 1-Acyl-sn-glycerol-3-phosphate acyltransferase epsilon (AGPAT5, Q9NUQ2); Phosphatidate cytidylyltransferase 2 (CDS2, O95674); CDP-diacylglycerol--glycerol-3-phosphate 3-phosphatidyltransferase, mitochondrial (PGS1, Q32NB8); Phosphatidylglycerophosphatase and protein-tyrosine phosphatase 1 (PTPMT1, Q8WUK0); Cardiolipin synthase (CRLS1, Q9UJA2); Glycerol-3-phosphate acyltransferase

Genes in the diagram:
GPAM

Metabolites:
CDP-DG(i-15:0/i-15:0); CDP-DG(i-20:0/i-22:0); Coenzyme A; Cytidine monophosphate; Cytidine triphosphate; Dihydroxyacetone phosphate; Glycerol 3-phosphate; Hydrogen Ion; Isopentadecanoyl-CoA; LysoPA(i-15:0/0:0); NAD; NADH; PA(i-15:0/i-15:0); PG(16:0/16:0); Phosphate; Pyrophosphate; Water

Summary:
Cardiolipin (CL) is an important component of the inner mitochondrial membrane where it constitutes about 20% of the total lipid composition. It is essential for the optimal function of numerous enzymes that are involved in mitochondrial energy metabolism (Wikipedia). Cardiolipin biosynthesis occurs mainly in the mitochondria, but there also exists an alternative synthesis route for CDP-diacylglycerol that takes place in the endoplasmic reticulum. This second route may supplement this pathway. All membrane-localized enzymes are coloured dark green in the image. First, dihydroxyacetone phosphate (or glycerone phosphate) from glycolysis is used by the cytosolic enzyme glycerol-3-phosphate dehydrogenase [NAD(+)] to synthesize sn-glycerol 3-phosphate. Second, the mitochondrial outer membrane enzyme glycerol-3-phosphate acyltransferase esterifies an acyl-group to the sn-1 position of sn-glycerol 3-phosphate to form 1-acyl-sn-glycerol 3-phosphate (lysophosphatidic acid or LPA). Third, the enzyme 1-acyl-sn-glycerol-3-phosphate acyltransferase converts LPA into phosphatidic acid (PA or 1,2-diacyl-sn-glycerol 3-phosphate) by esterifying an acyl-group to the sn-2 position of the glycerol backbone. PA is then transferred to the inner mitochondrial membrane to continue cardiolipin synthesis. Fourth, magnesium-dependent phosphatidate cytidylyltransferase catalyzes the conversion of PA into CDP-diacylglycerol. Fifth, CDP-diacylglycerol--glycerol-3-phosphate 3-phosphatidyltransferase synthesizes phosphatidylglycerophosphate (PGP). Sixth, phosphatidylglycerophosphatase and protein-tyrosine phosphatase dephosphorylates PGP to form phosphatidylglycerol (PG). Last, cardiolipin synthase catalyzes the synthesis of cardiolipin by transferring a phosphatidyl group from a second CDP-diacylglycerol to PG. It requires a divalent metal cation cofactor.

References:
PMID 16678169, PMID 21173190, PMID 22409430, PMID 18238778, PMID 16460752, PMID 24549054, PMID 7772607, PMID 14702039, PMID 17974005